# Metabolic pathways - Streptomyces caniscabiei (part 4 of 10)
KEGG pathway scae01100
Organism: Streptomyces caniscabiei (Prokaryotes > Bacteria > Actinomycetota > Streptomyces)
Genes are placed on KEGG's reference pathway by orthology. The organism may not use every step.

[Reductive citrate cycle (Arnon-Buchanan cycle) (module M00173, partly present)]
Step 13: (3S)-Citryl-CoA <=> Oxaloacetate + Acetyl-CoA. Reaction R00354. No gene is listed for this step.

[Cobalamin biosynthesis, anaerobic, uroporphyrinogen III => sirohydrochlorin => cobyrinate a,c-diamide (module M00924, partly present)]
Step 1: Uroporphyrinogen III <=> Precorrin 2. Reaction R03194 (cobA, IHE65_18675), as in step 6 of module M00846.
Step 2: Precorrin 2 <=> Sirohydrochlorin. Reaction R03947 (cobA), as in step 7 of module M00846.
Step 3: Sirohydrochlorin <=> Cobalt-sirohydrochlorin. Sirohydrochlorin + Cobalt ion <=> Cobalt-sirohydrochlorin + 2 H+ (R05807, EC 4.99.1.3). Catalysed by sirohydrochlorin cobaltochelatase: IHE65_34870.
Step 4: Cobalt-sirohydrochlorin <=> Cobalt-factor III. Cobalt-sirohydrochlorin + S-Adenosyl-L-methionine <=> Cobalt-factor III + S-Adenosyl-L-homocysteine (R05808, EC 2.1.1.151). Catalysed by precorrin-2 C20-methyltransferase / precorrin-3B C17-methyltransferase: IHE65_03980.
Step 5: Cobalt-factor III <=> Cobalt-precorrin 4. Reaction R11580. No gene is listed for this step.
Step 6: Cobalt-precorrin 4 <=> Cobalt-precorrin 5A. Cobalt-precorrin 4 + S-Adenosyl-L-methionine <=> Cobalt-precorrin 5A + S-Adenosyl-L-homocysteine (R05810, EC 2.1.1.271). Catalysed by precorrin-4/cobalt-precorrin-4 C11-methyltransferase: cobM (IHE65_04010).
Step 7: Cobalt-precorrin 5A <=> Cobalt-precorrin 5B. Reaction R07772. No gene is listed for this step.
Step 8: Cobalt-precorrin 5B <=> Cobalt-precorrin 6. Cobalt-precorrin 5B + S-Adenosyl-L-methionine <=> Cobalt-precorrin 6 + S-Adenosyl-L-homocysteine (R07773, EC 2.1.1.195). Catalysed by cobalt-precorrin-5B (C1)-methyltransferase: IHE65_03990.
Step 9: Cobalt-precorrin 6 <=> Cobalt-dihydro-precorrin 6. Cobalt-precorrin 6 + NADH + H+ <=> Cobalt-dihydro-precorrin 6 + NAD+ (R05812, EC 1.3.1.106). Catalysed by precorrin-6A/cobalt-precorrin-6A reductase: IHE65_03985.
Step 10: Cobalt-dihydro-precorrin 6 <=> Cobalt-precorrin 7. Cobalt-dihydro-precorrin 6 + S-Adenosyl-L-methionine <=> Cobalt-precorrin 7 + S-Adenosyl-L-homocysteine + CO2 (R07774, EC 2.1.1.196). Catalysed by precorrin-6B C5,15-methyltransferase / cobalt-precorrin-6B C5,C15-methyltransferase: cbiE (IHE65_04015), cbiE (IHE65_36705).
Step 11: Cobalt-precorrin 7 <=> Cobalt-precorrin 8. Cobalt-precorrin 7 + S-Adenosyl-L-methionine <=> Cobalt-precorrin 8 + S-Adenosyl-L-homocysteine (R07775, EC 2.1.1.289). Catalysed by precorrin-6B C5,15-methyltransferase / cobalt-precorrin-6B C5,C15-methyltransferase: cbiE.
Step 12: Cobalt-precorrin 8 <=> Cobyrinate (R05814, EC 5.4.99.60). Catalysed by precorrin-8X/cobalt-precorrin-8 methylmutase: IHE65_03975.
Step 13: Cobyrinate <=> Cob(II)yrinate a,c diamide. Cobyrinate + 2 L-Glutamine + 2 ATP + 2 H2O <=> Cob(II)yrinate a,c diamide + 2 L-Glutamate + 2 ADP + 2 Orthophosphate (R05815, EC 6.3.5.11). Catalysed by cobyrinic acid a,c-diamide synthase: IHE65_34885.

[Tetrahydrofolate biosynthesis, GTP => THF (module M00126, partly present)]
Step 1: GTP <=> Formamidopyrimidine nucleoside triphosphate. GTP + H2O <=> Formamidopyrimidine nucleoside triphosphate (R00428, EC 3.5.4.16). Catalysed by GTP cyclohydrolase IA: folE (IHE65_19045).
Step 2: Formamidopyrimidine nucleoside triphosphate <=> 2,5-Diaminopyrimidine nucleoside triphosphate. Formamidopyrimidine nucleoside triphosphate + H2O <=> 2,5-Diaminopyrimidine nucleoside triphosphate + Formate (R05046, EC 3.5.4.16). Catalysed by GTP cyclohydrolase IA: folE.
Step 3: 2,5-Diaminopyrimidine nucleoside triphosphate <=> 2,5-Diamino-6-(5'-triphosphoryl-3',4'-trihydroxy-2'-oxopentyl)-amino-4-oxopyrimidine (R05048, EC 3.5.4.16). Catalysed by GTP cyclohydrolase IA: folE.
Step 4: 2,5-Diamino-6-(5'-triphosphoryl-3',4'-trihydroxy-2'-oxopentyl)-amino-4-oxopyrimidine <=> 7,8-Dihydroneopterin 3'-triphosphate. 7,8-Dihydroneopterin 3'-triphosphate + H2O <=> 2,5-Diamino-6-(5'-triphosphoryl-3',4'-trihydroxy-2'-oxopentyl)-amino-4-oxopyrimidine (R04639, EC 3.5.4.16). Catalysed by GTP cyclohydrolase IA: folE.
Step 5: 7,8-Dihydroneopterin 3'-triphosphate <=> Dihydroneopterin phosphate. Reaction R04638. No gene is listed for this step.
Step 6: Dihydroneopterin phosphate <=> 7,8-Dihydroneopterin. Reaction R04621. No gene is listed for this step.
Alternative to steps 5-6: 7,8-Dihydroneopterin 3'-triphosphate <=> 7,8-Dihydroneopterin. 7,8-Dihydroneopterin 3'-triphosphate + 3 H2O <=> 7,8-Dihydroneopterin + 3 Orthophosphate (R04620, EC 3.1.3.1). Catalysed by alkaline phosphatase D: IHE65_32360, IHE65_33460, IHE65_38135.
Step 7: 7,8-Dihydroneopterin <=> 6-(Hydroxymethyl)-7,8-dihydropterin. 7,8-Dihydroneopterin <=> Glycolaldehyde + 6-(Hydroxymethyl)-7,8-dihydropterin (R03504, EC 4.1.2.25). Catalysed by 7,8-dihydroneopterin aldolase/epimerase/oxygenase: folB (IHE65_19030).
Step 8: 6-(Hydroxymethyl)-7,8-dihydropterin <=> 6-Hydroxymethyl-7,8-dihydropterin diphosphate. ATP + 6-(Hydroxymethyl)-7,8-dihydropterin <=> AMP + 6-Hydroxymethyl-7,8-dihydropterin diphosphate (R03503, EC 2.7.6.3). Catalysed by 2-amino-4-hydroxy-6-hydroxymethyldihydropteridine diphosphokinase: folK (IHE65_19025).
Step 9: From the product of step 7: 6-(Hydroxymethyl)-7,8-dihydropterin <=> Dihydropteroate. 6-(Hydroxymethyl)-7,8-dihydropterin + 4-Aminobenzoate <=> Dihydropteroate + H2O (R03066, EC 2.5.1.15). Catalysed by dihydropteroate synthase: folP (IHE65_02325), folP (IHE65_14640), folP (IHE65_19040).
Step 10: From the product of step 8: 6-Hydroxymethyl-7,8-dihydropterin diphosphate <=> Dihydropteroate. 6-Hydroxymethyl-7,8-dihydropterin diphosphate + 4-Aminobenzoate <=> Diphosphate + Dihydropteroate (R03067, EC 2.5.1.15). Catalysed by dihydropteroate synthase: folP.
Step 11: Dihydropteroate <=> Dihydrofolate. ATP + Dihydropteroate + L-Glutamate <=> ADP + Orthophosphate + Dihydrofolate (R02237, EC 6.3.2.12, 6.3.2.17). Catalysed by dihydrofolate synthase / folylpolyglutamate synthase: IHE65_29500.
Step 12: Dihydrofolate <=> Tetrahydrofolate. Reaction R00936 or R00939. No gene is listed for this step.

[Cobalamin biosynthesis, aerobic, uroporphyrinogen III => precorrin 2 => cobyrinate a,c-diamide (module M00925, partly present)]
Step 1: Uroporphyrinogen III <=> Precorrin 2. Reaction R03194 (cobA, IHE65_18675), as in step 6 of module M00846.
Step 2: Precorrin 2 <=> Precorrin 3A. S-Adenosyl-L-methionine + Precorrin 2 <=> S-Adenosyl-L-homocysteine + Precorrin 3A + H+ (R03948, EC 2.1.1.130). Catalysed by precorrin-2 C20-methyltransferase / precorrin-3B C17-methyltransferase: IHE65_03980.
Step 3: Precorrin 3A <=> Precorrin 3B. Precorrin 3A + Oxygen + NADH + H+ <=> Precorrin 3B + NAD+ + H2O (R05217, EC 1.14.13.83). Catalysed by precorrin-3B synthase: cobG (IHE65_03970).
Step 4: Precorrin 3B <=> Precorrin 4. S-Adenosyl-L-methionine + Precorrin 3B <=> S-Adenosyl-L-homocysteine + Precorrin 4 (R05180, EC 2.1.1.131). Catalysed by precorrin-2 C20-methyltransferase / precorrin-3B C17-methyltransferase: IHE65_03980.
Step 5: Precorrin 4 <=> Precorrin 5. S-Adenosyl-L-methionine + Precorrin 4 <=> S-Adenosyl-L-homocysteine + Precorrin 5 (R05181, EC 2.1.1.133). Catalysed by precorrin-4/cobalt-precorrin-4 C11-methyltransferase: cobM.
Step 6: Precorrin 5 <=> Precorrin 6X. Reaction R05219. No gene is listed for this step.
Step 7: Precorrin 6X <=> Precorrin 6Y. Precorrin 6Y + NADP+ <=> Precorrin 6X + NADPH + H+ (R05150, EC 1.3.1.54). Catalysed by precorrin-6A/cobalt-precorrin-6A reductase: IHE65_03985.
Step 8: Precorrin 6Y <=> Precorrin 8X. 2 S-Adenosyl-L-methionine + Precorrin 6Y <=> 2 S-Adenosyl-L-homocysteine + Precorrin 8X + CO2 (R05149, EC 2.1.1.132). Catalysed by precorrin-6B C5,15-methyltransferase / cobalt-precorrin-6B C5,C15-methyltransferase: cbiE.
Step 9: Precorrin 8X <=> Hydrogenobyrinate (R05177, EC 5.4.99.61). Catalysed by precorrin-8X/cobalt-precorrin-8 methylmutase: IHE65_03975.
Step 10: Hydrogenobyrinate <=> Hydrogenobyrinate a,c diamide. Hydrogenobyrinate + 2 L-Glutamine + 2 ATP + 2 H2O <=> Hydrogenobyrinate a,c diamide + 2 Orthophosphate + 2 L-Glutamate + 2 ADP (R05224, EC 6.3.5.9). Catalysed by cobyrinic acid a,c-diamide synthase: IHE65_34885.
Step 11: Hydrogenobyrinate a,c diamide <=> Cob(II)yrinate a,c diamide. Hydrogenobyrinate a,c diamide + Cobalt ion + ATP + H2O <=> Cob(II)yrinate a,c diamide + Orthophosphate + ADP + H+ (R05227, EC 6.6.1.2). Catalysed by cobaltochelatase CobN: cobN (IHE65_03965).

[Phenylacetate degradation, phenylaxetate => acetyl-CoA/succinyl-CoA (module M00878, partly present)]
Step 1: Phenylacetic acid <=> Phenylacetyl-CoA. ATP + Phenylacetic acid + CoA <=> AMP + Diphosphate + Phenylacetyl-CoA (R02539, EC 6.2.1.30). Catalysed by phenylacetate-CoA ligase: paaF (IHE65_40900).
Step 2: Phenylacetyl-CoA <=> 2-(1,2-Epoxy-1,2-dihydrophenyl)acetyl-CoA. Phenylacetyl-CoA + Oxygen + NADPH + H+ <=> 2-(1,2-Epoxy-1,2-dihydrophenyl)acetyl-CoA + H2O + NADP+ (R09838, EC 1.14.13.149). Catalysed by ring-1,2-phenylacetyl-CoA epoxidase subunit PaaA: paaA (IHE65_39065), paaA (IHE65_40905); ring-1,2-phenylacetyl-CoA epoxidase subunit PaaB: paaB (IHE65_39070), paaB (IHE65_40910); ring-1,2-phenylacetyl-CoA epoxidase subunit PaaC: paaC (IHE65_39075), paaC (IHE65_40915); ring-1,2-phenylacetyl-CoA epoxidase subunit PaaD: paaJ (IHE65_39080), paaJ (IHE65_40920); ring-1,2-phenylacetyl-CoA epoxidase subunit PaaE: paaK (IHE65_39085), paaK (IHE65_40925).
Step 3: 2-(1,2-Epoxy-1,2-dihydrophenyl)acetyl-CoA <=> 2-Oxepin-2(3H)-ylideneacetyl-CoA (R09837, EC 5.3.3.18). Catalysed by 2-(1,2-epoxy-1,2-dihydrophenyl)acetyl-CoA isomerase: IHE65_00995, IHE65_14625, IHE65_25375, IHE65_39060.
Step 4: 2-Oxepin-2(3H)-ylideneacetyl-CoA <=> 3-Oxo-5,6-dehydrosuberyl-CoA semialdehyde. 2-Oxepin-2(3H)-ylideneacetyl-CoA + H2O <=> 3-Oxo-5,6-dehydrosuberyl-CoA semialdehyde (R09836, EC 3.3.2.12). Catalysed by oxepin-CoA hydrolase / 3-oxo-5,6-dehydrosuberyl-CoA semialdehyde dehydrogenase: paaZ (IHE65_04675), paaZ (IHE65_42055).
Step 5: 3-Oxo-5,6-dehydrosuberyl-CoA semialdehyde <=> 3-Oxo-5,6-dehydrosuberyl-CoA. 3-Oxo-5,6-dehydrosuberyl-CoA semialdehyde + NADP+ + H2O <=> 3-Oxo-5,6-dehydrosuberyl-CoA + NADPH + H+ (R09820, EC 1.2.1.91). Catalysed by oxepin-CoA hydrolase / 3-oxo-5,6-dehydrosuberyl-CoA semialdehyde dehydrogenase: paaZ.
Step 6: 3-Oxo-5,6-dehydrosuberyl-CoA <=> 5-Carboxy-2-pentenoyl-CoA. 3-Oxo-5,6-dehydrosuberyl-CoA + CoA <=> 5-Carboxy-2-pentenoyl-CoA + Acetyl-CoA (R09839, EC 2.3.1.223). Catalysed by 2-(1,2-epoxy-1,2-dihydrophenyl)acetyl-CoA isomerase: IHE65_00995, IHE65_14625, IHE65_25375, IHE65_39060.
Step 7: 5-Carboxy-2-pentenoyl-CoA <=> (3S)-3-Hydroxyadipyl-CoA. 5-Carboxy-2-pentenoyl-CoA + H2O <=> (3S)-3-Hydroxyadipyl-CoA (R06942, EC 4.2.1.17). Catalysed by enoyl-CoA hydratase: IHE65_13070; 3-hydroxyacyl-CoA dehydrogenase / enoyl-CoA hydratase / 3-hydroxybutyryl-CoA epimerase: IHE65_05865.
Step 8: (3S)-3-Hydroxyadipyl-CoA <=> 3-Oxoadipyl-CoA. (3S)-3-Hydroxyadipyl-CoA + NAD+ <=> 3-Oxoadipyl-CoA + NADH + H+ (R06941, EC 1.1.1.157, 1.1.1.35). Catalysed by 3-hydroxybutyryl-CoA dehydrogenase: IHE65_01160, IHE65_04630, IHE65_07970, IHE65_13450, IHE65_22380, IHE65_36515, IHE65_38930, IHE65_39055; 3-hydroxyacyl-CoA dehydrogenase / enoyl-CoA hydratase / 3-hydroxybutyryl-CoA epimerase: IHE65_05865.
Step 9: 3-Oxoadipyl-CoA <=> Succinyl-CoA. Succinyl-CoA + Acetyl-CoA <=> CoA + 3-Oxoadipyl-CoA (R00829, EC 2.3.1.16). Catalysed by acetyl-CoA acyltransferase: IHE65_10355, IHE65_37905.

[Lysine degradation, bacteria, L-lysine => glutarate => succinate/acetyl-CoA (module M00957, partly present)]
Step 1: L-Lysine <=> 5-Aminopentanamide. L-Lysine + Oxygen <=> 5-Aminopentanamide + CO2 + H2O (R00449, EC 1.13.12.2). Catalysed by lysine 2-monooxygenase: IHE65_37260.
Step 2: 5-Aminopentanamide <=> 5-Aminopentanoate. 5-Aminopentanamide + H2O <=> 5-Aminopentanoate + Ammonia (R02273, EC 3.5.1.30). Catalysed by 5-aminopentanamidase: IHE65_37255.
Step 3: 5-Aminopentanoate <=> 5-Oxopentanoate. 5-Aminopentanoate + 2-Oxoglutarate <=> 5-Oxopentanoate + L-Glutamate (R02274, EC 2.6.1.48). Catalysed by 4-aminobutyrate aminotransferase / (S)-3-amino-2-methylpropionate transaminase / 5-aminovalerate transaminase: gabT.
Step 4: 5-Oxopentanoate <=> Glutarate. 5-Oxopentanoate + NAD+ + H2O <=> Glutarate + NADH + H+ (R02401, EC 1.2.1.20). Catalysed by succinate-semialdehyde dehydrogenase / glutarate-semialdehyde dehydrogenase: IHE65_08715, IHE65_17050, IHE65_38480.
Step 5: Glutarate + 2-Oxoglutarate <=> (S)-2-Hydroxyglutarate + Succinate. Reaction R12216. No gene is listed for this step.
Step 6: (S)-2-Hydroxyglutarate <=> 2-Oxoglutarate. (S)-2-Hydroxyglutarate + Quinone <=> 2-Oxoglutarate + Hydroquinone (R12217, EC 1.1.5.13). Catalysed by (S)-2-hydroxyglutarate dehydrogenase: lhgO (IHE65_23895).
Step 7: From the product of step 4: Glutarate <=> Glutaryl-CoA. Reaction R13035. No gene is listed for this step.
Step 8: Glutaryl-CoA <=> Crotonoyl-CoA. Glutaryl-CoA + Electron-transferring flavoprotein <=> Crotonoyl-CoA + Reduced electron-transferring flavoprotein + CO2 (R02488, EC 1.3.8.6). Catalysed by glutaryl-CoA dehydrogenase: IHE65_04650, IHE65_35530, IHE65_38915, IHE65_44635.
Step 9: Crotonoyl-CoA <=> (S)-3-Hydroxybutanoyl-CoA. Reaction R03026 (IHE65_13070, IHE65_05865), as in step 26 of module M00087.
Step 10: (S)-3-Hydroxybutanoyl-CoA <=> Acetoacetyl-CoA. Reaction R01975 (IHE65_05865), as in step 27 of module M00087.
Step 11: Acetoacetyl-CoA <=> Acetyl-CoA. Reaction R00238 (IHE65_01145, IHE65_05870, IHE65_13360, IHE65_26870, IHE65_31790, IHE65_33720, IHE65_42695, IHE65_10355, IHE65_37905), as in step 28 of module M00087.

[Methionine salvage pathway (module M00034, partly present)]
Step 1: L-Methionine <=> S-Adenosyl-L-methionine. Reaction R00177 (metK), as in step 1 of module M00035.
Step 2: S-Adenosyl-L-methionine <=> S-Adenosylmethioninamine. Reaction R00178. No gene is listed for this step.
Step 3: S-Adenosylmethioninamine <=> 5'-Methylthioadenosine. S-Adenosylmethioninamine + Putrescine <=> 5'-Methylthioadenosine + Spermidine (R01920, EC 2.5.1.16). Catalysed by spermidine synthase: IHE65_20120.
Step 4: 5'-Methylthioadenosine <=> 5-Methylthio-D-ribose. Reaction R01401. No gene is listed for this step.
Step 5: 5-Methylthio-D-ribose <=> S-Methyl-5-thio-D-ribose 1-phosphate. ATP + 5-Methylthio-D-ribose <=> ADP + S-Methyl-5-thio-D-ribose 1-phosphate (R04143, EC 2.7.1.100). Catalysed by 5-methylthioribose kinase: mtnK (IHE65_36110).
Alternative to steps 4-5: 5'-Methylthioadenosine <=> S-Methyl-5-thio-D-ribose 1-phosphate. 5'-Methylthioadenosine + Orthophosphate <=> Adenine + S-Methyl-5-thio-D-ribose 1-phosphate (R01402, EC 2.4.2.28). Catalysed by 5'-methylthioadenosine phosphorylase: IHE65_26220; purine-nucleoside/S-methyl-5'-thioadenosine phosphorylase / adenosine deaminase: pgeF.
Step 6: S-Methyl-5-thio-D-ribose 1-phosphate <=> S-Methyl-5-thio-D-ribulose 1-phosphate (R04420, EC 5.3.1.23). Catalysed by methylthioribose-1-phosphate isomerase: mtnA (IHE65_27235), mtnA (IHE65_36075).
Step 7: S-Methyl-5-thio-D-ribulose 1-phosphate <=> 2,3-Diketo-5-methylthiopentyl-1-phosphate. S-Methyl-5-thio-D-ribulose 1-phosphate <=> 2,3-Diketo-5-methylthiopentyl-1-phosphate + H2O (R07392, EC 4.2.1.109). Catalysed by methylthioribulose-1-phosphate dehydratase: mtnB (IHE65_36080).
Step 8: 2,3-Diketo-5-methylthiopentyl-1-phosphate <=> 2-Hydroxy-3-keto-5-methylthiopentenyl-1-phosphate. Reaction R07393. No gene is listed for this step.
Step 9: 2-Hydroxy-3-keto-5-methylthiopentenyl-1-phosphate <=> 1,2-Dihydroxy-5-(methylthio)pent-1-en-3-one. Reaction R07394. No gene is listed for this step.
Alternative to steps 8-9: 2,3-Diketo-5-methylthiopentyl-1-phosphate <=> 1,2-Dihydroxy-5-(methylthio)pent-1-en-3-one. 2,3-Diketo-5-methylthiopentyl-1-phosphate + H2O <=> 1,2-Dihydroxy-5-(methylthio)pent-1-en-3-one + Orthophosphate (R07395, EC 3.1.3.77). Catalysed by enolase-phosphatase E1: mtnC (IHE65_36085).
Step 10: 1,2-Dihydroxy-5-(methylthio)pent-1-en-3-one <=> 4-Methylthio-2-oxobutanoic acid. 1,2-Dihydroxy-5-(methylthio)pent-1-en-3-one + Oxygen <=> 4-Methylthio-2-oxobutanoic acid + Formate (R07364, EC 1.13.11.54). Catalysed by 1,2-dihydroxy-3-keto-5-methylthiopentene dioxygenase: IHE65_36090.
Step 11: 4-Methylthio-2-oxobutanoic acid => L-Methionine. Reaction R07396 or R12507. No gene is listed for this step.

[Leucine degradation, leucine => acetoacetate + acetyl-CoA (module M00036, partly present)]
Step 1: L-Leucine <=> 4-Methyl-2-oxopentanoate. L-Leucine + 2-Oxoglutarate <=> 4-Methyl-2-oxopentanoate + L-Glutamate (R01090, EC 2.6.1.42). Catalysed by branched-chain amino acid aminotransferase: IHE65_12600, IHE65_36780.
Step 2: 4-Methyl-2-oxopentanoate + Enzyme N6-(lipoyl)lysine => [Dihydrolipoyllysine-residue (2-methylpropanoyl)transferase] S-(3-methylbutanoyl)dihydrolipoyllysine. 4-Methyl-2-oxopentanoate + Thiamin diphosphate <=> 3-Methyl-1-hydroxybutyl-ThPP + CO2 (R07601, EC 1.2.4.4). Catalysed by 2-oxoisovalerate dehydrogenase E1 component subunit alpha: pdhA (IHE65_22295), pdhA (IHE65_22365), pdhA (IHE65_39020); 2-oxoisovalerate dehydrogenase E1 component subunit beta: IHE65_22290, IHE65_22360, IHE65_39025. Then: 3-Methyl-1-hydroxybutyl-ThPP + Enzyme N6-(lipoyl)lysine <=> [Dihydrolipoyllysine-residue (2-methylpropanoyl)transferase] S-(3-methylbutanoyl)dihydrolipoyllysine + Thiamin diphosphate (R07602, EC 1.2.4.4). Catalysed by 2-oxoisovalerate dehydrogenase E1 component subunit alpha: pdhA; 2-oxoisovalerate dehydrogenase E1 component subunit beta: IHE65_22290, IHE65_22360, IHE65_39025.
Step 3: [Dihydrolipoyllysine-residue (2-methylpropanoyl)transferase] S-(3-methylbutanoyl)dihydrolipoyllysine <=> 3-Methylbutanoyl-CoA + Enzyme N6-(dihydrolipoyl)lysine. 3-Methylbutanoyl-CoA + Enzyme N6-(dihydrolipoyl)lysine <=> CoA + [Dihydrolipoyllysine-residue (2-methylpropanoyl)transferase] S-(3-methylbutanoyl)dihydrolipoyllysine (R04097, EC 2.3.1.168). Catalysed by 2-oxoisovalerate dehydrogenase E2 component (dihydrolipoyl transacylase): IHE65_22285, IHE65_22355, IHE65_39030.
Step 4: Enzyme N6-(dihydrolipoyl)lysine <=> Enzyme N6-(lipoyl)lysine. Reaction R07618 (lpdA), as in step 6 of module M00009.
Step 5: From the product of step 3: 3-Methylbutanoyl-CoA <=> 3-Methylcrotonyl-CoA. 3-Methylbutanoyl-CoA + FAD <=> 3-Methylcrotonyl-CoA + FADH2 (R04095, EC 1.3.8.7). Catalysed by acyl-CoA dehydrogenase: IHE65_00990, IHE65_10650, IHE65_20295, IHE65_35890, IHE65_42450.
Step 6: 3-Methylcrotonyl-CoA <=> 3-Methylglutaconyl-CoA. ATP + 3-Methylcrotonyl-CoA + HCO3- <=> ADP + Orthophosphate + 3-Methylglutaconyl-CoA (R04138, EC 6.4.1.4). Catalysed by 3-methylcrotonyl-CoA carboxylase alpha subunit: IHE65_28480; 3-methylcrotonyl-CoA carboxylase beta subunit: IHE65_28485.
Step 7: 3-Methylglutaconyl-CoA <=> (S)-3-Hydroxy-3-methylglutaryl-CoA. Reaction R02085. No gene is listed for this step.
Step 8: (S)-3-Hydroxy-3-methylglutaryl-CoA <=> Acetoacetate. (S)-3-Hydroxy-3-methylglutaryl-CoA <=> Acetyl-CoA + Acetoacetate (R01360, EC 4.1.3.4). Catalysed by hydroxymethylglutaryl-CoA lyase: IHE65_28475.

[Methionine biosynthesis, aspartate => homoserine => methionine (module M00017, partly present)]
Step 1: L-Aspartate <=> 4-Phospho-L-aspartate. Reaction R00480 (IHE65_08610, IHE65_19850), as in step 1 of module M00016.
Step 2: 4-Phospho-L-aspartate <=> L-Aspartate 4-semialdehyde. Reaction R02291 (IHE65_19845, IHE65_29310), as in step 2 of module M00016.
Step 3: L-Aspartate 4-semialdehyde <=> L-Homoserine. Reaction R01773 (IHE65_13620), as in step 3 of module M00018. Alternatively: Reaction R01775 (IHE65_13620), as in step 3 of module M00018.
Step 4: L-Homoserine <=> O-Succinyl-L-homoserine. Succinyl-CoA + L-Homoserine <=> CoA + O-Succinyl-L-homoserine (R01777, EC 2.3.1.46). Catalysed by homoserine O-succinyltransferase/O-acetyltransferase: IHE65_28090.
Step 5: O-Succinyl-L-homoserine <=> L-Cystathionine. O-Succinyl-L-homoserine + L-Cysteine <=> L-Cystathionine + Succinate (R03260, EC 2.5.1.48). Catalysed by cystathionine gamma-synthase: IHE65_16215.
Step 6: From the product of step 3: L-Homoserine <=> O-Phospho-L-homoserine. Reaction R01771 (thrB), as in step 4 of module M00018.
Step 7: O-Phospho-L-homoserine <=> L-Cystathionine. Reaction R13363. No gene is listed for this step.
Step 8: L-Cystathionine <=> L-Homocysteine. Reaction R01286. No gene is listed for this step.
Step 9: L-Homocysteine <=> L-Methionine. 5-Methyltetrahydrofolate + L-Homocysteine <=> Tetrahydrofolate + L-Methionine (R00946, EC 2.1.1.13). Catalysed by 5-methyltetrahydrofolate--homocysteine methyltransferase: metH (IHE65_36140).

[Shikimate pathway, phosphoenolpyruvate + erythrose-4P => chorismate (module M00022, partly present)]
Step 1: Phosphoenolpyruvate + D-Erythrose 4-phosphate <=> 2-Dehydro-3-deoxy-D-arabino-heptonate 7-phosphate. Phosphoenolpyruvate + D-Erythrose 4-phosphate + H2O <=> 2-Dehydro-3-deoxy-D-arabino-heptonate 7-phosphate + Orthophosphate (R01826, EC 2.5.1.54). Catalysed by 3-deoxy-7-phosphoheptulonate synthase: IHE65_08545, IHE65_33210.
Step 2: 2-Dehydro-3-deoxy-D-arabino-heptonate 7-phosphate <=> 3-Dehydroquinate. 2-Dehydro-3-deoxy-D-arabino-heptonate 7-phosphate <=> 3-Dehydroquinate + Orthophosphate (R03083, EC 4.2.3.4). Catalysed by 3-dehydroquinate synthase: aroB (IHE65_37070).
Step 3: 3-Dehydroquinate <=> 3-Dehydroshikimate. 3-Dehydroquinate <=> 3-Dehydroshikimate + H2O (R03084, EC 4.2.1.10). Catalysed by 3-dehydroquinate dehydratase II: aroQ (IHE65_34145).
Step 4: 3-Dehydroshikimate <=> Shikimate. Reaction R02413. No gene is listed for this step.
Step 5: Shikimate <=> Shikimate 3-phosphate. ATP + Shikimate <=> ADP + Shikimate 3-phosphate (R02412, EC 2.7.1.71). Catalysed by shikimate kinase: IHE65_37060.
Step 6: Shikimate 3-phosphate <=> 5-O-(1-Carboxyvinyl)-3-phosphoshikimate. Phosphoenolpyruvate + Shikimate 3-phosphate <=> Orthophosphate + 5-O-(1-Carboxyvinyl)-3-phosphoshikimate (R03460, EC 2.5.1.19). Catalysed by 3-phosphoshikimate 1-carboxyvinyltransferase: aroA (IHE65_14270), aroA (IHE65_28660).
Step 7: 5-O-(1-Carboxyvinyl)-3-phosphoshikimate <=> Chorismate. 5-O-(1-Carboxyvinyl)-3-phosphoshikimate <=> Chorismate + Orthophosphate (R01714, EC 4.2.3.5). Catalysed by chorismate synthase: aroC (IHE65_37055).

[Tryptophan biosynthesis, chorismate => tryptophan (module M00023, partly present)]
Step 1: Chorismate <=> Anthranilate. Chorismate + Ammonia <=> Anthranilate + Pyruvate + H2O (R00985, EC 4.1.3.27). Catalysed by anthranilate synthase component I: IHE65_33590. Alternatively: Chorismate + L-Glutamine <=> Anthranilate + Pyruvate + L-Glutamate (R00986, EC 4.1.3.27). Catalysed by anthranilate synthase component I: IHE65_33590.
Step 2: Anthranilate <=> N-(5-Phospho-D-ribosyl)anthranilate. N-(5-Phospho-D-ribosyl)anthranilate + Diphosphate <=> Anthranilate + 5-Phospho-alpha-D-ribose 1-diphosphate (R01073, EC 2.4.2.18). Catalysed by anthranilate phosphoribosyltransferase: trpD (IHE65_33040).
Step 3: N-(5-Phospho-D-ribosyl)anthranilate <=> 1-(2-Carboxyphenylamino)-1-deoxy-D-ribulose 5-phosphate (R03509, EC 5.3.1.24). Catalysed by phosphoribosylanthranilate isomerase: IHE65_40685; phosphoribosyl isomerase A: priA.
Step 4: 1-(2-Carboxyphenylamino)-1-deoxy-D-ribulose 5-phosphate <=> Indoleglycerol phosphate. 1-(2-Carboxyphenylamino)-1-deoxy-D-ribulose 5-phosphate <=> Indoleglycerol phosphate + CO2 + H2O (R03508, EC 4.1.1.48). Catalysed by indole-3-glycerol phosphate synthase: trpC (IHE65_33610).
Step 5: Indoleglycerol phosphate <=> L-Tryptophan. L-Serine + Indoleglycerol phosphate <=> L-Tryptophan + D-Glyceraldehyde 3-phosphate + H2O (R02722, EC 4.2.1.20). Catalysed by tryptophan synthase alpha chain: trpA (IHE65_33620); tryptophan synthase beta chain: trpB (IHE65_33615).

[Riboflavin biosynthesis, plants and bacteria, GTP => riboflavin/FMN/FAD (module M00125, partly present)]
Step 1: GTP <=> 2,5-Diamino-6-(5-phospho-D-ribosylamino)pyrimidin-4(3H)-one. GTP + 4 H2O <=> Formate + 2,5-Diamino-6-(5-phospho-D-ribosylamino)pyrimidin-4(3H)-one + 2 Orthophosphate (R00425, EC 3.5.4.25). Catalysed by GTP cyclohydrolase II: IHE65_23865; 3,4-dihydroxy 2-butanone 4-phosphate synthase / GTP cyclohydrolase II: ribA (IHE65_06400), IHE65_37300.
Step 2: 2,5-Diamino-6-(5-phospho-D-ribosylamino)pyrimidin-4(3H)-one <=> 5-Amino-6-(5'-phosphoribosylamino)uracil. Reaction R03459. No gene is listed for this step.
Step 3: 5-Amino-6-(5'-phosphoribosylamino)uracil <=> 5-Amino-6-(5'-phospho-D-ribitylamino)uracil. Reaction R03458. No gene is listed for this step.
Step 4: 5-Amino-6-(5'-phospho-D-ribitylamino)uracil <=> 5-Amino-6-(1-D-ribitylamino)uracil. Reaction R07280. No gene is listed for this step.
Step 5: New starting compound: D-Ribulose 5-phosphate <=> L-3,4-Dihydroxybutan-2-one 4-phosphate. D-Ribulose 5-phosphate <=> L-3,4-Dihydroxybutan-2-one 4-phosphate + Formate (R07281, EC 4.1.99.12). Catalysed by 3,4-dihydroxy 2-butanone 4-phosphate synthase / GTP cyclohydrolase II: ribA, IHE65_37300.
Step 6: 5-Amino-6-(1-D-ribitylamino)uracil + L-3,4-Dihydroxybutan-2-one 4-phosphate <=> 6,7-Dimethyl-8-(D-ribityl)lumazine. 5-Amino-6-(1-D-ribitylamino)uracil + L-3,4-Dihydroxybutan-2-one 4-phosphate <=> 6,7-Dimethyl-8-(D-ribityl)lumazine + 2 H2O + Orthophosphate (R04457, EC 2.5.1.78). Catalysed by 6,7-dimethyl-8-ribityllumazine synthase: ribH (IHE65_37305).
Step 7: 6,7-Dimethyl-8-(D-ribityl)lumazine <=> Riboflavin. 2 6,7-Dimethyl-8-(D-ribityl)lumazine <=> Riboflavin + 5-Amino-6-(1-D-ribitylamino)uracil (R00066, EC 2.5.1.9). Catalysed by riboflavin synthase: IHE65_37290.
Step 8: Riboflavin <=> FMN. ATP + Riboflavin <=> ADP + FMN (R00549, EC 2.7.1.26). Catalysed by riboflavin kinase / FMN adenylyltransferase: IHE65_11685.
Step 9: FMN <=> FAD. ATP + FMN <=> Diphosphate + FAD (R00161, EC 2.7.7.2). Catalysed by riboflavin kinase / FMN adenylyltransferase: IHE65_11685.

[De novo pyrimidine biosynthesis, glutamine (+ PRPP) => UMP (module M00051, partly present)]
Step 1: L-Glutamine <=> Carbamoyl phosphate. Reaction R00575 (carB, carA), as in step 2 of module M00978.
Step 2: Carbamoyl phosphate <=> N-Carbamoyl-L-aspartate. Carbamoyl phosphate + L-Aspartate <=> Orthophosphate + N-Carbamoyl-L-aspartate (R01397, EC 2.1.3.2). Catalysed by aspartate carbamoyltransferase catalytic subunit: IHE65_37105.
Step 3: N-Carbamoyl-L-aspartate <=> (S)-Dihydroorotate. (S)-Dihydroorotate + H2O <=> N-Carbamoyl-L-aspartate (R01993, EC 3.5.2.3). Catalysed by dihydroorotase: IHE65_37110.
Step 4: (S)-Dihydroorotate <=> Orotate. (S)-Dihydroorotate + Quinone <=> Orotate + Hydroquinone (R01868, EC 1.3.5.2). Catalysed by dihydroorotate dehydrogenase: IHE65_37130.
Step 5: Orotate + 5-Phospho-alpha-D-ribose 1-diphosphate <=> Orotidine 5'-phosphate. Orotidine 5'-phosphate + Diphosphate <=> Orotate + 5-Phospho-alpha-D-ribose 1-diphosphate (R01870, EC 2.4.2.10). Catalysed by orotate phosphoribosyltransferase: pyrE (IHE65_20105).
Step 6: Orotidine 5'-phosphate <=> UMP. Orotidine 5'-phosphate <=> UMP + CO2 (R00965, EC 4.1.1.23). Catalysed by orotidine-5'-phosphate decarboxylase: pyrF (IHE65_37135).

[F420 biosynthesis, archaea (module M00378, partly present)]
Step 1: 5-Amino-6-(1-D-ribitylamino)uracil <=> 5-Amino-5-(4-hydroxybenzyl)-6-(D-ribitylimino)-5,6-dihydrouracil. 5-Amino-6-(1-D-ribitylamino)uracil + L-Tyrosine + S-Adenosyl-L-methionine <=> 5-Amino-5-(4-hydroxybenzyl)-6-(D-ribitylimino)-5,6-dihydrouracil + Iminoglycine + L-Methionine + 5'-Deoxyadenosine (R12161, EC 2.5.1.147). Catalysed by FO synthase: IHE65_25655.
Step 2: 5-Amino-5-(4-hydroxybenzyl)-6-(D-ribitylimino)-5,6-dihydrouracil <=> 7,8-Didemethyl-8-hydroxy-5-deazariboflavin. 5-Amino-5-(4-hydroxybenzyl)-6-(D-ribitylimino)-5,6-dihydrouracil + S-Adenosyl-L-methionine <=> 7,8-Didemethyl-8-hydroxy-5-deazariboflavin + Ammonia + L-Methionine + 5'-Deoxyadenosine (R12162, EC 4.3.1.32). Catalysed by FO synthase: IHE65_25655.
Step 3: New starting compound: (2S)-2-Phospholactate <=> (2S)-Lactyl-2-diphospho-5'-guanosine. (2S)-2-Phospholactate + GTP <=> (2S)-Lactyl-2-diphospho-5'-guanosine + Diphosphate (R09397, EC 2.7.7.68). Catalysed by 2-phospho-L-lactate/phosphoenolpyruvate guanylyltransferase: cofC (IHE65_12430).
Step 4: (2S)-Lactyl-2-diphospho-5'-guanosine + 7,8-Didemethyl-8-hydroxy-5-deazariboflavin <=> Coenzyme F420-0. 7,8-Didemethyl-8-hydroxy-5-deazariboflavin + (2S)-Lactyl-2-diphospho-5'-guanosine <=> Coenzyme F420-0 + GMP (R09398, EC 2.7.8.28). Catalysed by LPPG:FO 2-phospho-L-lactate transferase: cofD (IHE65_27110).
Step 5: Coenzyme F420-0 <=> Coenzyme F420-1. Coenzyme F420-0 + GTP + L-Glutamate <=> Coenzyme F420-1 + GDP + Orthophosphate (R09399, EC 6.3.2.31). Catalysed by dehydro coenzyme F420 reductase / coenzyme F420-0:L-glutamate ligase / coenzyme F420-1:gamma-L-glutamate ligase: IHE65_27105.
Step 6: Coenzyme F420-1 <=> Coenzyme F420. Coenzyme F420-1 + GTP + L-Glutamate <=> Coenzyme F420 + GDP + Orthophosphate (R09400, EC 6.3.2.34). Catalysed by dehydro coenzyme F420 reductase / coenzyme F420-0:L-glutamate ligase / coenzyme F420-1:gamma-L-glutamate ligase: IHE65_27105.

[Thiamine biosynthesis, prokaryotes, AIR (+ DXP/glycine) => TMP/TPP (module M00895, partly present)]
Step 1: Sulfur-carrier protein <=> Adenylyl-[sulfur-carrier protein]. Reaction R07459. No gene is listed for this step.
Step 2: Adenylyl-[sulfur-carrier protein] <=> Thiocarboxy-[sulfur-carrier protein]. Reaction R07461. No gene is listed for this step.
